Cardiolipin Biosynthesis CL(8:0/12:0/i-15:0/22:0) (SMP0305294)

Organism: Mus musculus
Category: Metabolite Pathway / Metabolic

Summary:
Cardiolipin (CL) is an important component of the inner mitochondrial membrane where it constitutes about 20% of the total lipid composition. It is essential for the optimal function of numerous enzymes that are involved in mitochondrial energy metabolism (Wikipedia). Cardiolipin biosynthesis occurs mainly in the mitochondria, but there also exists an alternative synthesis route for CDP-diacylglycerol that takes place in the endoplasmic reticulum. This second route may supplement this pathway. All membrane-localized enzymes are coloured dark green in the image. First, dihydroxyacetone phosphate (or glycerone phosphate) from glycolysis is used by the cytosolic enzyme glycerol-3-phosphate dehydrogenase [NAD(+)] to synthesize sn-glycerol 3-phosphate. Second, the mitochondrial outer membrane enzyme glycerol-3-phosphate acyltransferase esterifies an acyl-group to the sn-1 position of sn-glycerol 3-phosphate to form 1-acyl-sn-glycerol 3-phosphate (lysophosphatidic acid or LPA). Third, the enzyme 1-acyl-sn-glycerol-3-phosphate acyltransferase converts LPA into phosphatidic acid (PA or 1,2-diacyl-sn-glycerol 3-phosphate) by esterifying an acyl-group to the sn-2 position of the glycerol backbone. PA is then transferred to the inner mitochondrial membrane to continue cardiolipin synthesis. Fourth, magnesium-dependent phosphatidate cytidylyltransferase catalyzes the conversion of PA into CDP-diacylglycerol. Fifth, CDP-diacylglycerol--glycerol-3-phosphate 3-phosphatidyltransferase synthesizes phosphatidylglycerophosphate (PGP). Sixth, phosphatidylglycerophosphatase and protein-tyrosine phosphatase dephosphorylates PGP to form phosphatidylglycerol (PG). Last, cardiolipin synthase catalyzes the synthesis of cardiolipin by transferring a phosphatidyl group from a second CDP-diacylglycerol to PG. It requires a divalent metal cation cofactor.

References:
PMID 3027100, PMID 3755721, PMID 3015943, PMID 1721057, PMID 16682971, PMID 16141072